Pathway: Peptidoglycan biosynthesis - Burkholderia sp. PAMC 28687
KEGG pathway bui00550
Organism: Burkholderia sp. PAMC 28687 (Prokaryotes > Bacteria > Betaproteobacteria > Burkholderia)
Projected from a reference pathway through KEGG orthologs, so not all of it need apply to this organism.
Class: Metabolism > Glycan biosynthesis and metabolism

Reactions
UDP-N-acetyl-alpha-D-glucosamine => UDP-N-acetyl-3-(1-carboxyvinyl)-D-glucosamine. Phosphoenolpyruvate + UDP-N-acetyl-alpha-D-glucosamine <=> UDP-N-acetyl-3-(1-carboxyvinyl)-D-glucosamine + Orthophosphate (R00660, EC 2.5.1.7). Catalysed by UDP-N-acetylglucosamine 1-carboxyvinyltransferase: AX768_13875, AX768_21410.
UDP-N-acetyl-3-(1-carboxyvinyl)-D-glucosamine => UDP-N-acetylmuramate. UDP-N-acetylmuramate + NAD+ <=> UDP-N-acetyl-3-(1-carboxyvinyl)-D-glucosamine + NADH + H+ (R03191, EC 1.3.1.98). Catalysed by UDP-N-acetylmuramate dehydrogenase: AX768_12445.
UDP-N-acetylmuramate => UDP-N-acetylmuramoyl-L-alanine. ATP + UDP-N-acetylmuramate + L-Alanine <=> ADP + Orthophosphate + UDP-N-acetylmuramoyl-L-alanine (R03193, EC 6.3.2.8). Catalysed by UDP-N-acetylmuramate--alanine ligase: murC (AX768_13190).
UDP-N-acetylmuramoyl-L-alanine => UDP-N-acetylmuramoyl-L-alanyl-D-glutamate. ATP + UDP-N-acetylmuramoyl-L-alanine + D-Glutamate <=> ADP + Orthophosphate + UDP-N-acetylmuramoyl-L-alanyl-D-glutamate (R02783, EC 6.3.2.9). Catalysed by UDP-N-acetylmuramoylalanine--D-glutamate ligase: AX768_13205.
UDP-N-acetylmuramoyl-L-alanyl-gamma-D-glutamyl-L-lysine + D-Alanyl-D-alanine => UDPMurNAc(oyl-L-Ala-D-gamma-Glu-L-Lys-D-Ala-D-Ala). ATP + UDP-N-acetylmuramoyl-L-alanyl-gamma-D-glutamyl-L-lysine + D-Alanyl-D-alanine <=> ADP + Orthophosphate + UDPMurNAc(oyl-L-Ala-D-gamma-Glu-L-Lys-D-Ala-D-Ala) (R04573, EC 6.3.2.10). Catalysed by UDP-N-acetylmuramoyl-tripeptide--D-alanyl-D-alanine ligase: AX768_13215.
UDPMurNAc(oyl-L-Ala-D-gamma-Glu-L-Lys-D-Ala-D-Ala) + di-trans,poly-cis-Undecaprenyl phosphate => MurAc(oyl-L-Ala-D-gamma-Glu-L-Lys-D-Ala-D-Ala)-diphospho-undecaprenol. UDPMurNAc(oyl-L-Ala-D-gamma-Glu-L-Lys-D-Ala-D-Ala) + di-trans,poly-cis-Undecaprenyl phosphate <=> UMP + MurAc(oyl-L-Ala-D-gamma-Glu-L-Lys-D-Ala-D-Ala)-diphospho-undecaprenol (R05629, EC 2.7.8.13). Catalysed by phospho-N-acetylmuramoyl-pentapeptide-transferase: AX768_13210.
MurAc(oyl-L-Ala-D-gamma-Glu-L-Lys-D-Ala-D-Ala)-diphospho-undecaprenol => Undecaprenyl-diphospho-N-acetylmuramoyl-(N-acetylglucosamine)-L-alanyl-gamma-D-glutamyl-L-lysyl-D-alanyl-D-alanine. MurAc(oyl-L-Ala-D-gamma-Glu-L-Lys-D-Ala-D-Ala)-diphospho-undecaprenol + UDP-N-acetyl-alpha-D-glucosamine <=> Undecaprenyl-diphospho-N-acetylmuramoyl-(N-acetylglucosamine)-L-alanyl-gamma-D-glutamyl-L-lysyl-D-alanyl-D-alanine + UDP (R05662, EC 2.4.1.227). Catalysed by UDP-N-acetylglucosamine--N-acetylmuramyl-(pentapeptide) pyrophosphoryl-undecaprenol N-acetylglucosamine transferase: AX768_13195.
UDP-N-acetylmuramoyl-L-alanyl-D-glutamate => UDP-N-acetylmuramoyl-L-alanyl-gamma-D-glutamyl-meso-2,6-diaminopimelate. ATP + UDP-N-acetylmuramoyl-L-alanyl-D-glutamate + meso-2,6-Diaminoheptanedioate <=> ADP + Orthophosphate + UDP-N-acetylmuramoyl-L-alanyl-gamma-D-glutamyl-meso-2,6-diaminopimelate (R02788, EC 6.3.2.13). Catalysed by UDP-N-acetylmuramoyl-L-alanyl-D-glutamate--2,6-diaminopimelate ligase: AX768_13220.
UDP-N-acetylmuramoyl-L-alanyl-gamma-D-glutamyl-meso-2,6-diaminopimelate + D-Alanyl-D-alanine => UDP-N-acetylmuramoyl-L-alanyl-D-glutamyl-6-carboxy-L-lysyl-D-alanyl-D-alanine. ATP + UDP-N-acetylmuramoyl-L-alanyl-gamma-D-glutamyl-meso-2,6-diaminopimelate + D-Alanyl-D-alanine <=> ADP + Orthophosphate + UDP-N-acetylmuramoyl-L-alanyl-D-glutamyl-6-carboxy-L-lysyl-D-alanyl-D-alanine (R04617, EC 6.3.2.10). Catalysed by UDP-N-acetylmuramoyl-tripeptide--D-alanyl-D-alanine ligase: AX768_13215.
UDP-N-acetylmuramoyl-L-alanyl-D-glutamyl-6-carboxy-L-lysyl-D-alanyl-D-alanine + di-trans,poly-cis-Undecaprenyl phosphate => Undecaprenyl-diphospho-N-acetylmuramoyl-L-alanyl-D-glutamyl-meso-2,6-diaminopimeloyl-D-alanyl-D-alanine. UDP-N-acetylmuramoyl-L-alanyl-D-glutamyl-6-carboxy-L-lysyl-D-alanyl-D-alanine + di-trans,poly-cis-Undecaprenyl phosphate <=> UMP + Undecaprenyl-diphospho-N-acetylmuramoyl-L-alanyl-D-glutamyl-meso-2,6-diaminopimeloyl-D-alanyl-D-alanine (R05630, EC 2.7.8.13). Catalysed by phospho-N-acetylmuramoyl-pentapeptide-transferase: AX768_13210.
Undecaprenyl-diphospho-N-acetylmuramoyl-L-alanyl-D-glutamyl-meso-2,6-diaminopimeloyl-D-alanyl-D-alanine => Undecaprenyl-diphospho-N-acetylmuramoyl-(N-acetylglucosamine)-L-alanyl-D-glutamyl-meso-2,6-diaminopimeloyl-D-alanyl-D-alanine. Undecaprenyl-diphospho-N-acetylmuramoyl-L-alanyl-D-glutamyl-meso-2,6-diaminopimeloyl-D-alanyl-D-alanine + UDP-N-acetyl-alpha-D-glucosamine <=> Undecaprenyl-diphospho-N-acetylmuramoyl-(N-acetylglucosamine)-L-alanyl-D-glutamyl-meso-2,6-diaminopimeloyl-D-alanyl-D-alanine + UDP (R05032, EC 2.4.1.227). Catalysed by UDP-N-acetylglucosamine--N-acetylmuramyl-(pentapeptide) pyrophosphoryl-undecaprenol N-acetylglucosamine transferase: AX768_13195.
UDP-N-acetyl-3-(1-carboxyvinyl)-D-glucosamine => UDP-N-acetylmuramate. UDP-N-acetylmuramate + NADP+ <=> UDP-N-acetyl-3-(1-carboxyvinyl)-D-glucosamine + NADPH + H+ (R03192, EC 1.3.1.98). Catalysed by UDP-N-acetylmuramate dehydrogenase: AX768_12445.
D-Alanine <=> D-Alanyl-D-alanine. ATP + 2 D-Alanine <=> ADP + Orthophosphate + D-Alanyl-D-alanine (R01150, EC 6.3.2.4). Catalysed by D-alanine-D-alanine ligase: AX768_13185.
trans,trans-Farnesyl diphosphate => di-trans,poly-cis-Undecaprenyl diphosphate. trans,trans-Farnesyl diphosphate + 8 Isopentenyl diphosphate <=> di-trans,poly-cis-Undecaprenyl diphosphate + 8 Diphosphate (R06447, EC 2.5.1.31). Catalysed by undecaprenyl diphosphate synthase: AX768_05770.
di-trans,poly-cis-Undecaprenyl diphosphate => di-trans,poly-cis-Undecaprenyl phosphate. di-trans,poly-cis-Undecaprenyl diphosphate + H2O <=> di-trans,poly-cis-Undecaprenyl phosphate + Orthophosphate (R05627, EC 3.6.1.27). Catalysed by undecaprenyl-diphosphatase: AX768_03980, AX768_10445.

Other genes on the map
AX768_12835: monofunctional biosynthetic peptidoglycan transglycosylase [K03814; EC 2.4.99.28]
AX768_06135: penicillin-binding protein [K05366; EC 2.4.99.28, 3.4.16.4]
AX768_14050: penicillin-binding protein [K05366; EC 2.4.99.28, 3.4.16.4]
AX768_08265: penicillin-binding protein 1C [K05367; EC 2.4.99.28]
AX768_13200: cell division protein FtsW [K03588; EC 2.4.99.28]
AX768_13225: cell division protein [K03587; EC 3.4.16.4]
AX768_27330: cell division protein [K03587; EC 3.4.16.4]
AX768_29720: cell division protein [K03587; EC 3.4.16.4]
AX768_00385: peptidase [K07258; EC 3.4.16.4]
AX768_02625: D-alanyl-D-alanine carboxypeptidase [K07259; EC 3.4.16.4, 3.4.21.-]
